# De Novo Triacylglycerol Biosynthesis TG(18:1(9Z)/18:3(9Z,12Z,15Z)/20:3(5Z,8Z,11Z)) (SMP0066441, PW067451)

Organism: Mus musculus
Category: Metabolic

## Summary
A triglyceride (TG, triacylglycerol, TAG, or triacylglyceride) is an ester derived from glycerol and three fatty acids. Triglycerides are the main constituents of body fat in humans and other animals, as well as vegetable fat. They are also present in the blood to enable the bidirectional transference of adipose fat and blood glucose from the liver, and are a major component of human skin oils (Wikipedia). De novo biosynthesis of triglycerides is also known as the phosphatidic acid pathway, and it is mainly associated with the liver and adipose tissue. All membrane-localized enzymes are coloured dark green in the image. First, dihydroxyacetone phosphate (or glycerone phosphate) from glycolysis is used by the cytosolic enzyme glycerol-3-phosphate dehydrogenase [NAD(+)] to synthesize sn-glycerol 3-phosphate. Second, the mitochondrial outer membrane enzyme glycerol-3-phosphate acyltransferase esterifies an acyl-group to the sn-1 position of sn-glycerol 3-phosphate to form 1-acyl-sn-glycerol 3-phosphate (lysophosphatidic acid or LPA). The next three steps are localized to the endoplasmic reticulum membrane. The enzyme 1-acyl-sn-glycerol-3-phosphate acyltransferase converts LPA into phosphatidic acid (1,2-diacyl-sn-glycerol 3-phosphate) by esterifying an acyl-group to the sn-2 position of the glycerol backbone. Next, magnesium-dependent phosphatidate phosphatase catalyzes the conversion of phosphatidic acid into diacylglycerol. Last, the enzyme diacylglycerol O-acyltransferase synthesizes triacylglycerol from diacylglycerol and a fatty acyl-CoA.

## Steps
1. NADH + Dihydroxyacetone phosphate + Hydrogen Ion => NAD + Glycerol 3-phosphate; catalysed by Glycerol-3-phosphate dehydrogenase [NAD(+)], cytoplasmic (Gpd1)
2. Oleoyl-CoA + Glycerol 3-phosphate => Coenzyme A + LPA(18:1(9Z)/0:0); catalysed by Glycerol-3-phosphate acyltransferase 1, mitochondrial (Gpam)
3. Transport: LPA(18:1(9Z)/0:0) [Mitochondrial Outer Membrane] => LPA(18:1(9Z)/0:0) [Endoplasmic Reticulum Membrane]
4. LPA(18:1(9Z)/0:0) + alpha-Linolenoyl-CoA => Coenzyme A + PA(18:1(9Z)/18:3(9Z,12Z,15Z)); catalysed by 1-acyl-sn-glycerol-3-phosphate acyltransferase beta (Agpat2)
5. Water + PA(18:1(9Z)/18:3(9Z,12Z,15Z)) => DG(18:1(9Z)/18:3(9Z,12Z,15Z)/0:0) + Phosphate; catalysed by Phosphatidate phosphatase LPIN1 (Lpin1)
6. DG(18:1(9Z)/18:3(9Z,12Z,15Z)/0:0) + Meadoyl-CoA => Coenzyme A + TG(18:1(9Z)/18:3(9Z,12Z,15Z)/20:3(5Z,8Z,11Z)); catalysed by Diacylglycerol O-acyltransferase 1 (Dgat1)

## Linked pathways
Glycolysis via Dihydroxyacetone phosphate

## Proteins
Diacylglycerol O-acyltransferase 1 (Dgat1, Q9Z2A7); Glycerol-3-phosphate acyltransferase 1, mitochondrial (Gpam, Q61586); Phosphatidate phosphatase LPIN1 (Lpin1, Q91ZP3); 1-acyl-sn-glycerol-3-phosphate acyltransferase beta (Agpat2, Q8K3K7); Glycerol-3-phosphate dehydrogenase [NAD(+)], cytoplasmic (Gpd1, P13707)

## Metabolites
Coenzyme A; DG(18:1(9Z)/18:3(9Z,12Z,15Z)/0:0); Dihydroxyacetone phosphate; Glycerol 3-phosphate; Hydrogen Ion; LPA(18:1(9Z)/0:0); Meadoyl-CoA; NAD; NADH; Oleoyl-CoA; PA(18:1(9Z)/18:3(9Z,12Z,15Z)); Phosphate; TG(18:1(9Z)/18:3(9Z,12Z,15Z)/20:3(5Z,8Z,11Z)); Water; alpha-Linolenoyl-CoA